A KEGG organism pathway
Organism: Rhodococcus sp. 21391 (Prokaryotes > Bacteria > Actinomycetota > Rhodococcus)
Derived from the reference map by orthology, which does not show that the pathway is active here.
Only part of this genome's gene assignments is listed here.

Reactions
2-Hydroxy-2,4-pentadienoate => 4-Hydroxy-2-oxopentanoate. 2-Hydroxy-2,4-pentadienoate + H2O <=> 4-Hydroxy-2-oxopentanoate (R02601, EC 4.2.1.80). Catalysed by 2-keto-4-pentenoate hydratase: GO592_30135.
4-Hydroxy-2-oxopentanoate => Pyruvate + Acetaldehyde. Acetaldehyde + Pyruvate <=> 4-Hydroxy-2-oxopentanoate (R00750, EC 4.1.3.39). Catalysed by 4-hydroxy 2-oxovalerate aldolase: dmpG (GO592_20780), dmpG (GO592_27015), dmpG (GO592_30205), dmpG (GO592_42995).
Acetaldehyde <=> Acetyl-CoA. Acetaldehyde + CoA + NAD+ <=> Acetyl-CoA + NADH + H+ (R00228, EC 1.2.1.10). Catalysed by acetaldehyde dehydrogenase: GO592_20785, GO592_27020.
4-Methylcatechol => 2-Hydroxy-5-methyl-cis,cis-muconic semialdehyde. 4-Methylcatechol + Oxygen <=> 2-Hydroxy-5-methyl-cis,cis-muconic semialdehyde (R05295, EC 1.13.11.2). Catalysed by catechol 2,3-dioxygenase: GO592_43005.
2-Hydroxy-5-methyl-cis,cis-muconic semialdehyde => 2-Hydroxy-5-methyl-cis,cis-muconate. 2-Hydroxy-5-methyl-cis,cis-muconic semialdehyde + NAD+ + H2O <=> 2-Hydroxy-5-methyl-cis,cis-muconate + NADH + H+ (R05353, EC 1.2.1.85). Catalysed by aminomuconate-semialdehyde/2-hydroxymuconate-6-semialdehyde dehydrogenase: GO592_30200.
Toluate => cis-1,2-Dihydroxy-4-methylcyclohexa-3,5-diene-1-carboxylate. Toluate + Oxygen + NADH + H+ <=> cis-1,2-Dihydroxy-4-methylcyclohexa-3,5-diene-1-carboxylate + NAD+ (R05290, EC 1.14.12.-). Catalysed by benzoate/toluate 1,2-dioxygenase subunit alpha: benA (GO592_02585); benzoate/toluate 1,2-dioxygenase subunit beta: benB (GO592_02580).
o-Toluate => 1,2-Dihydroxy-6-methylcyclohexa-3,5-dienecarboxylate. o-Toluate + Oxygen + NADH + H+ <=> 1,2-Dihydroxy-6-methylcyclohexa-3,5-dienecarboxylate + NAD+ (R05428, EC 1.14.12.-). Catalysed by benzoate/toluate 1,2-dioxygenase subunit alpha: benA; benzoate/toluate 1,2-dioxygenase subunit beta: benB.
m-Methylbenzoate => 1,6-Dihydroxy-5-methylcyclohexa-2,4-dienecarboxylate. m-Methylbenzoate + NADH + Oxygen + H+ <=> 1,6-Dihydroxy-5-methylcyclohexa-2,4-dienecarboxylate + NAD+ (R05665, EC 1.14.12.-). Catalysed by benzoate/toluate 1,2-dioxygenase subunit alpha: benA; benzoate/toluate 1,2-dioxygenase subunit beta: benB.
Toluate => cis-1,2-Dihydroxy-4-methylcyclohexa-3,5-diene-1-carboxylate. Toluate + Oxygen + NADPH + H+ <=> cis-1,2-Dihydroxy-4-methylcyclohexa-3,5-diene-1-carboxylate + NADP+ (R05291, EC 1.14.12.-). Catalysed by benzoate/toluate 1,2-dioxygenase subunit alpha: benA; benzoate/toluate 1,2-dioxygenase subunit beta: benB.
2,3-Dihydroxytoluene => 2-Hydroxy-6-keto-2,4-heptadienoate. 2,3-Dihydroxytoluene + Oxygen <=> 2-Hydroxy-6-keto-2,4-heptadienoate (R04089, EC 1.13.11.2). Catalysed by catechol 2,3-dioxygenase: GO592_43005.

The pathway described above: Xylene degradation - Rhodococcus sp. 21391
KEGG pathway rhzq00622
Class: Metabolism > Xenobiotics biodegradation and metabolism

Modules complete in this genome
Benzoate degradation, benzoate => catechol / methylbenzoate => methylcatechol (M00551)
